Purine and Pyrimidine Biosynthesis in an organism or community that the file does not name
Subsystem of Empty model structure (CompBtBs/DenoisingFBA), a genome-scale metabolic model of an organism or community that the file does not name. It holds 17 reactions and 11 genes.
The model file names no subsystems; reactions are grouped by the subsystem or pathway that their identifiers have in BiGG, VMH, KEGG or MetaCyc, so a group may be only a fragment of its pathway.

1. PAICS2, EC 6.3.2.6
   5phosphoribosyl4carboxy5aminoimidazolec + aspartatec + ATPc => SAICARc + ADPc + Hc + Pic  (cytosol)
   Genes: G_ENSG00000128050

2. PAICS3, EC 4.3.2.2
   SAICARc <=> AICARc + fumaratec  (cytosol)
   Genes: G_ENSG00000239900

3. ATIC1, EC 2.1.2.3
   10formylTHFc + AICARc <=> FAICARc + THFc  (cytosol)
   Genes: G_ENSG00000138363

4. ATIC2, EC 2.1.2.3, 3.5.4.10
   FAICARc <=> H2Oc + IMPc  (cytosol)
   Genes: G_ENSG00000138363

5. PPAT, EC 2.4.2.14
   glutaminec + H2Oc + PRPPc => glutamatec + Ppic + 5phosphoribosylaminec  (cytosol)
   Genes: G_ENSG00000128059

6. UMPS1, EC 2.4.2.10
   orotatec + PRPPc <=> orotidine5phosphatec + Ppic  (cytosol)
   Genes: G_ENSG00000114491

7. UMPS2, EC 4.1.1.23
   Hc + orotidine5phosphatec => CO2c + UMPc  (cytosol)
   Genes: G_ENSG00000114491

8. GART1, EC 6.3.4.13
   ATPc + glycinec + 5phosphoribosylaminec => ADPc + GARc + Hc + Pic  (cytosol)
   Genes: G_ENSG00000159131

9. GART2, EC 2.1.2.2
   10formylTHFc + GARc => NformylGARc + Hc + THFc  (cytosol)
   Genes: G_ENSG00000159131

10. PFAS, EC 6.3.5.3
   ATPc + NformylGARc + glutaminec + H2Oc => ADPc + 5phosphoribosylformylglycinamidinec + glutamatec + Hc + Pic  (cytosol)
   Genes: G_ENSG00000178921

11. GART3, EC 6.3.3.1
   ATPc + 5phosphoribosylformylglycinamidinec => ADPc + AIRc + 2 Hc + Pic  (cytosol)
   Genes: G_ENSG00000159131

12. CAD2, EC 2.1.3.2
   aspartatec + carbamoylphosphatec <=> NcarbamoylLaspartatec + Hc + Pic  (cytosol)
   Genes: G_ENSG00000084774

13. CAD3, EC 3.5.2.3
   NcarbamoylLaspartatec + Hc <=> Sdihydroorotatec + H2Oc  (cytosol)
   Genes: G_ENSG00000084774

14. GMP synthase, EC 6.3.5.2
   ATPc + glutaminec + H2Oc + xanthosine5Pc => AMPc + glutamatec + Ppic + GMPc + 2 Hc  (cytosol)
   Genes: G_ENSG00000163655

15. ADSL, EC 4.3.2.2
   adenylosuccinatec <=> AMPc + fumaratec  (cytosol)
   Genes: G_ENSG00000239900

16. Adenylosuccinate synthase, EC 6.3.4.4
   aspartatec + GTPc + IMPc => adenylosuccinatec + GDPc + 2 Hc + Pic  (cytosol)
   Genes: G_ENSG00000035687 or G_ENSG00000185100

17. GMP synthase, EC 6.3.5.2
   ATPc + NH3c + xanthosine5Pc => AMPc + GMPc + 2 Hc + Ppic  (cytosol)
   Genes: G_ENSG00000163655

Genes: G_ENSG00000128059, G_ENSG00000159131, G_ENSG00000178921, G_ENSG00000128050, G_ENSG00000239900, G_ENSG00000138363, G_ENSG00000035687, G_ENSG00000185100, G_ENSG00000163655, G_ENSG00000084774, G_ENSG00000114491